Transport, Outer Membrane Porin in Staphylococcus aureus subsp aureus NCTC 8325
Subsystem of EMBL GEMs Staphylococcus aureus subsp aureus NCTC 8325, a genome-scale metabolic model of Staphylococcus aureus subsp aureus NCTC 8325. It holds 34 reactions.
The model file names no subsystems; reactions are grouped by the subsystem or pathway that their identifiers have in BiGG, VMH, KEGG or MetaCyc, so a group may be only a fragment of its pathway.

1. 23cAMP transport via diffusion (extracellular to periplasm) (23CAMPtex)
   2',3'-Cyclic AMP [extracellular space] <=> 2',3'-Cyclic AMP [periplasm]

2. 23cCMP transport via diffusion (extracellular to periplasm) (23CCMPtex)
   2',3'-Cyclic CMP [extracellular space] <=> 2',3'-Cyclic CMP [periplasm]

3. 23cGMP transport via diffusion (extracellular to periplasm) (23CGMPtex)
   2',3'-Cyclic GMP [extracellular space] <=> 2',3'-Cyclic GMP [periplasm]

4. LalaDgluMdap (tripeptide) transport via diffusion (extracellular to periplasm) (3PEPTtex)
   L-alanine-D-glutamate-meso-2,6-diaminoheptanedioate [extracellular space] <=> L-alanine-D-glutamate-meso-2,6-diaminoheptanedioate [periplasm]

5. LalaDgluMdapDala (pentapeptide) transport via diffusion (extracellular to periplasm) (4PEPTtex)
   L-alanine-D-glutamate-meso-2,6-diaminoheptanedioate-D-alanine [extracellular space] <=> L-alanine-D-glutamate-meso-2,6-diaminoheptanedioate-D-alanine [periplasm]

6. N-acetylmuramate transport via diffusion (extracellular to periplasm) (ACMUMtex)
   N-Acetylmuramate [extracellular space] => N-Acetylmuramate [periplasm]

7. L-alanine transport via diffusion (extracellular to periplasm) (ALAtex)
   L-Alanine [extracellular space] <=> L-Alanine [periplasm]

8. GlcNAc-anhMurNAc transport via diffusion (extracellular to periplasm) (ANHGMtex)
   N-Acetyl-D-glucosamine(anhydrous)N-Acetylmuramic acid [extracellular space] <=> N-Acetyl-D-glucosamine(anhydrous)N-Acetylmuramic acid [periplasm]

9. Beta-alanine transport via diffusion (extracellular to periplasm) (BALAtex)
   Beta-Alanine [extracellular space] <=> Beta-Alanine [periplasm]

10. L-carnitine transport via diffusion (extracellular to periplasm) (CRNtex)
   L-Carnitine [extracellular space] <=> L-Carnitine [periplasm]

11. Cytidine transport via diffusion (extracellular to periplasm) (CYTDtex)
   Cytidine [extracellular space] <=> Cytidine [periplasm]

12. D-arabinose transport via diffusion (extracellular to periplasm) (DARBtex)
   D Arabinose [extracellular space] <=> D Arabinose [periplasm]

13. D-serine transport via diffusion (extracellular to periplasm) (DSERtex)
   D-Serine [extracellular space] <=> D-Serine [periplasm]

14. Fructose 6-phosphate transport via diffusion (extracellular to periplasm) (F6Ptex)
   D-Fructose 6-phosphate [extracellular space] <=> D-Fructose 6-phosphate [periplasm]

15. Iron (II) transport via diffusion (extracellular to periplasm) (FE2tex)
   Fe2+ [extracellular space] <=> Fe2+ [periplasm]

16. Iron (III) transport via diffusion (extracellular to periplasm) (FE3tex)
   Fe3+ [extracellular space] <=> Fe3+ [periplasm]

17. Ferrioxamine B transport via diffusion extracellular to periplasm (FEROXBtex)
   Ferrioxamine-B [extracellular space] <=> Ferrioxamine-B [periplasm]

18. Glycero-3-phosphocholine transport via diffusion (extracellular to periplasm) (G3PCtex)
   Sn-Glycero-3-phosphocholine [extracellular space] <=> Sn-Glycero-3-phosphocholine [periplasm]

19. Glycero-3-phospho-1-inositol transport via diffusion (extracellular to periplasm) (G3PItex)
   Sn-Glycero-3-phospho-1-inositol [extracellular space] <=> Sn-Glycero-3-phospho-1-inositol [periplasm]

20. Glycerophosphserine transport via diffusion (extracellular to periplasm) (G3PStex)
   Glycerophosphoserine [extracellular space] <=> Glycerophosphoserine [periplasm]

21. Glucose 6-phosphate transport via diffusion (extracellular to periplasm) (G6Ptex)
   D-Glucose 6-phosphate [extracellular space] <=> D-Glucose 6-phosphate [periplasm]

22. D-galacturonate transport via diffusion (extracellular to periplasm) (GALURtex)
   D-Galacturonate [extracellular space] <=> D-Galacturonate [periplasm]

23. D-glucosamine 6-phosphate transport via diffusion (extracellular to periplasm) (GAMAN6Ptex)
   D-Glucosamine 6-phosphate [extracellular space] <=> D-Glucosamine 6-phosphate [periplasm]

24. D-glucuronat transport via diffusion (extracellular to periplasm) (GLCURtex)
   D-Glucuronate [extracellular space] <=> D-Glucuronate [periplasm]

25. Glycine transport via diffusion (extracellular to periplasm) (GLYtex)
   Glycine [extracellular space] <=> Glycine [periplasm]

26. Guanosine transport via diffusion (extracellular to periplasm) (GSNtex)
   Guanosine [extracellular space] <=> Guanosine [periplasm]

27. H2O transport via diffusion (extracellular to periplasm) (H2Otex)
   H2O [extracellular space] <=> H2O [periplasm]
   Genes: none (spontaneous)

28. Inositol transport via diffusion (extracellular to periplasm) (INSTtex)
   Myo-Inositol [extracellular space] <=> Myo-Inositol [periplasm]

29. Mannose 6-phosphate transport via diffusion (extracellular to periplasm) (MAN6Ptex)
   D-Mannose 6-phosphate [extracellular space] <=> D-Mannose 6-phosphate [periplasm]

30. Melibiose transport via diffusion (extracellular to periplasm) (MELIBtex)
   Melibiose [extracellular space] <=> Melibiose [periplasm]

31. Manganese (Mn+2) transport via diffusion (extracellular to periplasm) (MNtex)
   Mn2+ [extracellular space] <=> Mn2+ [periplasm]

32. Ammonia transport via diffusion (extracellular to periplasm) (NH4tex)
   Ammonium [extracellular space] <=> Ammonium [periplasm]
   Genes: none (spontaneous)

33. Nickel transport via diffusion (extracellular to periplasm) (NI2tex)
   Nickel [extracellular space] <=> Nickel [periplasm]

34. Putrescine transport via diffusion (extracellular to periplasm) (PTRCtex)
   Putrescine [extracellular space] <=> Putrescine [periplasm]